NT5032 (franciscozorrilla/melanie_screen_GEMs): genome-scale metabolic model of an organism or community that the file does not name
File NT5032.xml in the GitHub repository franciscozorrilla/melanie_screen_GEMs.
Description: This model was built with CarveMe version 1.4.1

The model has 2181 reactions, 1412 metabolites and 744 genes. Metabolites by compartment: cytosol 906, periplasm 262, extracellular space 244.
The model file names no subsystems; reactions are grouped by the subsystem or pathway that their identifiers have in BiGG, VMH, KEGG or MetaCyc, so a group may be only a fragment of its pathway.

Subsystems (reactions, genes):
- Exchange and demand reactions: 244, 0
- Transport, Inner Membrane: 197, 72
- Glycerophospholipid metabolism: 196, 15
- Transport: 151, 139
- Cofactor and Prosthetic Group Biosynthesis: 136, 88
- Cell Envelope Biosynthesis: 135, 41
- Nucleotide Salvage Pathway: 114, 65
- Alternate Carbon Metabolism: 110, 74
- Transport, Outer Membrane Porin: 93, 0
- Lipopolysaccharide Biosynthesis / Recycling: 56, 6
- Inorganic Ion Transport and Metabolism: 56, 33
- Membrane Lipid Metabolism: 52, 15
- Transport, extracellular: 51, 32
- Murein Recycling: 31, 10
- Reactions with no subsystem: 27, 16
- Purine and Pyrimidine Biosynthesis: 23, 23
- Arginine and proline metabolism: 20, 19
- Oxidative Phosphorylation: 20, 12
- Glycolysis / Gluconeogenesis: 19, 29
- Transport, Outer Membrane: 17, 2
- Methionine Metabolism: 15, 11
- Tyrosine, Tryptophan, and Phenylalanine Metabolism: 15, 13
- Murein Biosynthesis: 14, 3
- Amino acids and related molecules: 14, 2
- Cysteine Metabolism: 14, 15
- Fatty acid synthesis: 14, 4
- Pentose phosphate pathway: 14, 11
- Energy Metabolism: 13, 11
- Fatty Acid Metabolism: 13, 0
- Folate Metabolism: 13, 8
- Carbohydrates and related molecules: 12, 6
- Nitrogen metabolism: 12, 8
- Aromatic Compounds Degradation, B Ketoadipate pathway: 10, 1
- Aromatic Compound degradation: 10, 2
- Pyruvate metabolism: 10, 14
- Threonine and Lysine Metabolism: 10, 10
- Glycine and Serine Metabolism: 9, 11
- Membrane Metabolism: 9, 0
- Alanine and Aspartate Metabolism: 7, 8
- Histidine metabolism: 7, 4
- Nucleotides and nucleic acids: 6, 2
- Galactose metabolism: 6, 4
- Lipids: 6, 4
- Vitamins and Cofactor Biosynthesis: 6, 1
- Citric Acid Cycle: 6, 6
- Starch and sucrose metabolism: 6, 6
- Pyrimidine metabolism: 6, 5
- Valine, leucine, and isoleucine metabolism: 6, 2
- Purine metabolism: 5, 3
- Glutamate metabolism: 5, 4
- Central Metabolism: 4, 4
- Tyrosine metabolism: 4, 0
- PHAs Metabolism: 4, 0
- Sulfur metabolism: 4, 0
- Valine, leucine and isoleucine degradation: 4, 2
- Amino Acid Metabolism: 4, 1
- Fatty Acid Degradation: 3, 1
- Nucleotide Metabolism: 3, 3
- ATP-driven transport: 3, 6
- Butanoate metabolism: 3, 3
- Secondary transporters: 3, 1
- Glycerolipid metabolism: 3, 6
- Fructose and mannose metabolism: 3, 3
- Photosynthesis: 3, 1
- Xylan Metabolism: 3, 1
- Methylglyoxal Metabolism: 3, 5
- Anaplerotic Reactions: 3, 3
- Pentose and glucuronate interconversions: 2, 1
- Propanoate metabolism: 2, 0
- 1 2 Propanediol Catabolism: 2, 1
- Tryptophan metabolism: 2, 3
- Starch metabolism: 2, 1
- Alanine, aspartate and glutamate metabolism: 2, 2
- Alternate Carbon and Nitrogen source, Amines and Polyamines Metabolism: 2, 1
- Lipid & Cell Wall Metabolism: 2, 1
- Nucleotides: 2, 1
- cyanophycin metabolism: 2, 2
- Folate biosynthesis: 2, 2
- Mannan Metabolism: 2, 0
- Glucan Metabolism: 2, 2
- Calvin cycle/Pentose phosphate pathway: 2, 1
- Nitrite metabolism: 2, 2
- Laminarine Metabolism: 2, 2
- Mannitol Metabolism: 2, 0
- Oxidoreduction of electron transfer metabolites: 2, 2
- NAD Metabolism: 2, 3
- Biomass and maintenance functions: 2, 4
- Nitrate Reduction Pathway: 2, 6
- Gluconeogenesis: 2, 1
- Benzoate degradation: 1, 1
- Vitamins & Cofactor Biosynthesis: 1, 1
- IMP Biosynthesis: 1, 1
- beta-Alanine metabolism: 1, 0
- ARG transport: 1, 2
- Glycine, serine and threonine metabolism: 1, 0
- Cellulose Metabolism: 1, 0
- Other Amino Acid Metabolism: 1, 1
- Other function: 1, 1
- Fatty acid activation: 1, 0
- Methane metabolism: 1, 1
- Redox Metabolism: 1, 0
- Iron uptake and metabolism: 1, 0
- Putative Transporters: 1, 1
- DGLU transport: 1, 0
- Glyoxylate Metabolism: 1, 2
- Glyoxylate and dicarboxylate metabolism: 1, 1
- Glutathione metabolism: 1, 2
- Terpenoid backbone biosynthesis: 1, 0
- Fatty acid elongation: 1, 2
- Inositol Metabolism: 1, 0
- Wood Ljungadhl Pathway: 1, 0
- Nicotinate and nicotinamide metabolism: 1, 1
- Arabinogalactan biosynthesis: 1, 0
- ORN transport: 1, 1
- TCA cycle: 1, 1
- Vitamin B6 metabolism: 1, 0
- Raffinose Metabolism: 1, 2
- Alternate Carbon source: 1, 1
- Carbon fixation: 1, 0
- Cofactor Metabolism: 1, 0
- Porphyrin Metabolism: 1, 0
- Glycogen and sucrose metabolism: 1, 0
- SUCC transport: 1, 1
- Cofactor and Prosthetic Group Metabolism: 1, 5
- Thiamine metabolism: 1, 1
- Aminosugar metabolism: 1, 1
- UREA CYCLE: 1, 0
- Aromatic Compounds Degradation, Toluene Pathway: 1, 0

Biomass reaction Biomass reaction: 0.000215957 10-Formyltetrahydrofolate + 0.497466 L-Alanine + 0.000215957 S-Adenosyl-L-methionine + 0.286451 L-Arginine + 0.233442 L-Asparagine + 0.233442 L-Aspartate + 52.4155 ATP + 0.00504062 Calcium + 0.00504062 Chloride + 0.000557809 Coenzyme A + 9.68419e-05 Co2+ + 0.129292 CTP + 0.000686609 Cu2+ + 0.0886878 L-Cysteine + 0.0253397 DATP + 0.0261638 DCTP + 0.0261638 DGTP + 0.0253397 DTTP + 0.000215957 Flavin adenine dinucleotide oxidized + 0.00650293 Fe2+ + 0.00756142 Fe3+ + 0.254849 L-Glutamine + 0.254849 L-Glutamate + 0.59329 Glycine + 0.208303 GTP + 47.0666 H2O + 0.0917461 L-Histidine + 0.281354 L-Isoleucine + 0.189029 Potassium + 0.436303 L-Leucine + 0.332324 L-Lysine + 0.148832 L-Methionine + 0.00840103 Magnesium + 0.000215957 5,10-Methylenetetrahydrofolate + 0.000669178 Mn2+ + 9.68419e-05 Menaquinol 8 + 0.00177318 Nicotinamide adenine dinucleotide + 0.000432883 Nicotinamide adenine dinucleotide phosphate + 0.179414 L-Phenylalanine + 0.214074 L-Proline + 0.000215957 Pyridoxal 5'-phosphate + 0.000215957 Riboflavin + 0.208977 L-Serine + 0.004201 Sulfate + 0.000215957 5,6,7,8-Tetrahydrofolate + 0.000215957 Thiamine diphosphate + 0.245675 L-Threonine + 0.0550478 L-Tryptophan + 0.133541 L-Tyrosine + 0.0968419 Undecaprenyl-diphospho-N-acetylmuramoyl-(N-acetylglucosamine)-L-ala-D-glu-meso-2,6-diaminopimeloyl-D-ala-D-ala + 0.139553 UTP + 0.409798 L-Valine + 0.000330231 Zinc => 52.2462 ADP + 52.2462 H+ + 52.242 Phosphate + 0.749462 Diphosphate